Fatty acid biosynthesis in Pseudomonas putida KT2440
Subsystem of simplified_wt_putida (SBGlab/PET2PHA), a genome-scale metabolic model of Pseudomonas putida KT2440. It holds 8 reactions and 2 genes.
The model file names no subsystems; reactions are grouped by the subsystem or pathway that their identifiers have in BiGG, VMH, KEGG or MetaCyc, so a group may be only a fragment of its pathway.

- 2 H + 2 Nicotinamide adenine dinucleotide phosphate reduced + 2 O2 + phosphatidylethanolamine dihexadecanoyl n C160 → 4 H2O + 2 NADP+ + phosphatidylethanolamine dihexadec 9enoyl n C161 in the cytosol. PE160 desaturase pe C160 pe C161d9, encoded by PP_0217.
- 2 H + 2 Nicotinamide adenine dinucleotide phosphate reduced + 2 O2 + Phosphatidylglycerol dihexadecanoyl n C160 → 4 H2O + 2 NADP+ + Phosphatidylglycerol dihexadec 9 enoyl n C161 in the cytosol. PG160 desaturase pg C160 pg C161d9, encoded by PP_0217.
- phosphatidylethanolamine dihexadec 9enoyl n C161 ⇌ phosphatidylethanolamine dihexadec 9E enoyl n C161 trans in the periplasm. Esterified fatty acid cistrans isomerase pe161, encoded by PP_2376.
- phosphatidylethanolamine dioctadec 11 enoyl n C181 ⇌ phosphatidylethanolamine dioctadec 11E enoyl n C181 trans in the periplasm. Esterified fatty acid cistrans isomerase pe181, encoded by PP_2376.
- Phosphatidylglycerol dihexadec 9 enoyl n C161 ⇌ Phosphatidylglycerol dihexadec 9E enoyl n C161 trans in the periplasm. Esterified fatty acid cistrans isomerase pg161, encoded by PP_2376.
- Phosphatidylglycerol dioctadec 11 enoyl n C181 ⇌ Phosphatidylglycerol dioctadec 11E enoyl n C181 trans in the periplasm. Esterified fatty acid cistrans isomerase pg181, encoded by PP_2376.
- cardiolipin tetrahexadec 9 enoyl n C161 ⇌ cardiolipin tetrahexadec 9E enoyl n C161 trans in the periplasm. Esterified fatty acid cistrans isomerase clpn161, encoded by PP_2376.
- cardiolipin tetraoctadec 11 enoyl n C181 ⇌ cardiolipin tetraoctadec 11E enoyl n C181 trans in the periplasm. Esterified fatty acid cistrans isomerase clpn181, encoded by PP_2376.

Genes: PP_0217, PP_2376